One subsystem of Model Exported from COBRA Toolbox (emilpaulitz/PCM), a genome-scale metabolic model of an organism or community that the file does not name: 12 reactions and 7 genes.

1. FMNH2:NADP+ oxidoreductase, EC 1.5.1.38, 1.5.1.39
   NADP+ + Reduced FMN ⇌ NADPH + H+, proton + FMN; Riboflavin-5-phosphate  (chloroplast)
   Genes: Potri.007G057200 or Potri.005G112900
   Note: Evidence and GPR from Uniprot or BRENDA

2. FMN phosphatase; 3.1.3.102
   H2O, water + FMN; Riboflavin-5-phosphate → Orthophosphate + 2 H+, proton + Riboflavin  (chloroplast)
   Genes: IHE45_10G062600

3. GTP 7,8-8,9-dihydrolase (diphosphate-forming), EC 3.5.4.25
   4 H2O, water + Guanosine triphosphate ⇌ 2 Orthophosphate + Formate + H+, proton + 2,5-Diamino-6-(5-phospho-D-ribosylamino)pyrimidin-4(3H)-one  (chloroplast)
   Genes: IHE45_06G073400 or IHE45_19G115300 or lcl_JAFBII010000019.1_prot_KAH7653992.1_1809

4. 5-amino-6-(5-phospho-D-ribitylamino)uracil phosphohydrolase, EC 3.1.3.104
   H2O, water + 5-Amino-6-(5'-phospho-D-ribitylamino)uracil ⇌ Orthophosphate + 2 H+, proton + 5-Amino-6-(1-D-ribitylamino)uracil  (chloroplast)

5. D-ribulose 5-phosphate formate-lyase (L-3,4-dihydroxybutan-2-one 4-phosphate-forming), EC 4.1.99.12
   H+, proton + Ribulose 5-phosphate → Formate + L-3,4-Dihydroxybutan-2-one 4-phosphate  (chloroplast)
   Genes: IHE45_06G073400 or IHE45_19G115300 or lcl_JAFBII010000019.1_prot_KAH7653992.1_1809

6. lumazine synthase; 2.5.1.78
   5-Amino-6-(1-D-ribitylamino)uracil + L-3,4-Dihydroxybutan-2-one 4-phosphate ⇌ 2 H2O, water + Orthophosphate + 2 H+, proton + 6,7-Dimethyl-8-(D-ribityl)lumazine  (chloroplast)

7. diaminohydroxyphosphoribosylaminopyrimidine deaminase; 3.5.4.26
   H2O, water + H+, proton + 2,5-Diamino-6-(5-phospho-D-ribosylamino)pyrimidin-4(3H)-one → Ammonia + 5-Amino-6-(5'-phosphoribosylamino)uracil  (chloroplast)

8. aminodioxyphosphoribosylaminopyrimidine reductase; 1.1.1.193
   NADPH + H+, proton + 5-Amino-6-(5'-phosphoribosylamino)uracil → NADP+ + 5-Amino-6-(5'-phospho-D-ribitylamino)uracil  (chloroplast)
   Genes: IHE45_13G044700

9. riboflavin kinase; 2.7.1.26
   Adenosine 5-triphosphate + H+, proton + Riboflavin → Adenosine 5-diphosphate + FMN; Riboflavin-5-phosphate  (chloroplast)

10. FAD synthase; 2.7.7.2
   Adenosine 5-triphosphate + H+, proton + FMN; Riboflavin-5-phosphate → Diphosphate, Pyrophosphate + FAD; Flavin adenine dinucleotide  (chloroplast)

11. riboflavin synthase; 2.5.1.9
   2 6,7-Dimethyl-8-(D-ribityl)lumazine → 5-Amino-6-(1-D-ribitylamino)uracil + Riboflavin  (chloroplast)

12. riboflavin transporter
   Riboflavin [chloroplast] → Riboflavin [cytosol]
   Note: Riboflavin produced in chloroplasts and metabolized in plastid, cytosol, mitochondrion according to Sandoval et al 2008 ( 10.1074/jbc.M803416200 )

Genes: IHE45_06G073400, IHE45_19G115300, lcl_JAFBII010000019.1_prot_KAH7653992.1_1809, IHE45_13G044700, IHE45_10G062600, Potri.007G057200, Potri.005G112900

Subsystem: Riboflavin metabolism